One subsystem of KBase model GCF_000304215.1, a genome-scale metabolic model of Bifidobacterium asteroides PRL2011: 18 reactions and 4 genes.
The model file names no subsystems; reactions are grouped by the subsystem or pathway that their identifiers have in BiGG, VMH, KEGG or MetaCyc, so a group may be only a fragment of its pathway.

1. L-Glutamate:tRNA(Glu) ligase (AMP-forming), EC 6.1.1.17, 6.1.1.24
   ATP + L-Glutamate + tRNA-Glu → PPi + AMP + H+ + L-Glutamyl-tRNA-Glu  (cytosol)
   Genes: BAST_RS01515

2. Fe(II):oxygen oxidoreductase, EC 1.16.3.1
   O2 + 4 H+ + 4 Fe2+ ⇌ 2 H2O + 4 fe3  (cytosol)
   Genes: BAST_RS00265

3. 5-aminolevulinate hydro-lyase (adding 5-aminolevulinate and cyclizing; porphobilinogen-forming), EC 4.2.1.24
   2 5-Aminolevulinate → 2 H2O + H+ + Porphobilinogen  (cytosol)

4. porphobilinogen:(4-[2-carboxyethyl]-3-[carboxymethyl]pyrrol-2-yl)methyltransferase (hydrolysing), EC 2.5.1.61, 4.3.1.8
   H2O + 4 Porphobilinogen → 4 NH3 + Hydroxymethylbilane  (cytosol)

5. Hydroxymethylbilane hydro-lyase(cyclizing), EC 4.2.1.75
   Hydroxymethylbilane → H2O + UroporphyrinogenIII  (cytosol)

6. S-Adenosyl-L-methionine:uroporphyrin-III C-methyltransferase, EC 2.1.1.107
   2 S-Adenosyl-L-methionine + UroporphyrinogenIII → 2 S-Adenosyl-homocysteine + H+ + Precorrin 2  (cytosol)

7. S-Adenosyl-L-methionine:uroporphyrin-III C-methyltransferase, EC 1.3.1.76
   NAD + Precorrin 2 → NADH + 2 H+ + Sirohydrochlorin  (cytosol)

8. S-Adenosyl-L-methionine:uroporphyrin-III C-methyltransferase, EC 4.99.1.4
   Sirohydrochlorin + Fe2+ → 2 H+ + Siroheme  (cytosol)

9. Uroporphyrinogen-III carboxy-lyase, EC 4.1.1.37
   4 H+ + UroporphyrinogenIII → 4 CO2 + CoproporphyrinogenIII  (cytosol)

10. Coproporphyrinogen:oxygen oxidoreductase(decarboxylating), EC 1.3.3.3
   O2 + 2 H+ + CoproporphyrinogenIII ⇌ 2 H2O + 2 CO2 + ProtoporphyrinogenIX  (cytosol)
   Genes: BAST_RS04375

11. Protoporphyrinogen-IX:oxygen oxidoreductase, EC 1.3.3.4
   3 O2 + 2 ProtoporphyrinogenIX → 6 H2O + 2 Protoporphyrin  (cytosol)

12. protoheme ferro-lyase (protoporphyrin-forming), EC 4.99.1.1
   Protoporphyrin + Fe2+ ⇌ Heme + 2 H+  (cytosol)
   Genes: BAST_RS04185

13. ATP:cobinamide Cobeta-adenosyltransferase, EC 2.5.1.17
   ATP + H+ + Cobinamide → Triphosphate + Adenosyl cobinamide  (cytosol)

14. Adenosyl cobinamide kinase, EC 2.7.1.156
   ATP + Adenosyl cobinamide → ADP + H+ + Adenosyl cobinamide phosphate  (cytosol)

15. Adenosyl cobinamide phosphate guanyltransferase, EC 2.7.7.62
   GTP + Adenosyl cobinamide phosphate → PPi + H+ + Adenosylcobinamide-GDP  (cytosol)

16. Adenosylcobalamin 5'-phosphate synthase, EC 2.7.8.26
   alpha-Ribazole + Adenosylcobinamide-GDP → H+ + GMP + Calomide  (cytosol)

17. Nicotinate-nucleotide:dimethylbenzimidazole phospho-D-ribosyltransferase, EC 2.4.2.21
   Nicotinate ribonucleotide + Dimethylbenzimidazole → H+ + Niacin + alpha-Ribazole 5'-phosphate  (cytosol)

18. alpha-ribazole 5-phosphate phosphatase, EC 3.1.3.73
   H2O + alpha-Ribazole 5'-phosphate → Phosphate + alpha-Ribazole  (cytosol)

Subsystem: Porphyrin and chlorophyll metabolism